gapfilled_cpd00557_c0 (C-CoMP-STC/GEM-mit1002): Terpenoid backbone biosynthesis
Organism: an organism or community that the file does not name
9 reactions and 9 genes.
The model file names no subsystems; reactions are grouped by the subsystem or pathway that their identifiers have in BiGG, VMH, KEGG or MetaCyc, so a group may be only a fragment of its pathway.

reaction | equation | compartment | EC | gene rule | PMID
1-Deoxy-D-xylulose-5-phosphate isomeroreductase | NADP + 2-C-methyl-D-erythritol4-phosphate <=> NADPH + H+ + 1-deoxy-D-xylulose5-phosphate | cytosol | 1.1.1.267 | 984 | -
(R)-Mevalonate:NADP+ oxidoreductase (CoA acylating) | 2 NADPH + 2 H+ + HMG-CoA => 2 NADP + CoA + Mevalonic acid | cytosol | 1.1.1.34 | 3531 or 776 | -
1-hydroxy-2-methyl-2-(E)-butenyl 4-diphosphate reductase (dmpp) | NADH + H+ + 1-Hydroxy-2-methyl-2-butenyl 4-diphosphate => H2O + NAD + DMAPP | cytosol | 1.17.1.2 | 2649 | -
CTP: 2-C-Methyl-D-erythritol 4-phosphate cytidylyltransferase | CTP + 2-C-methyl-D-erythritol4-phosphate => PPi + 4--cytidine5-diphospho-2-C-methyl-D-erythritol | cytosol | 2.7.7.60 | 611 | -
ATP:4-(Cytidine 5'-diphospho)-2-C-methyl-D-erythritol 2-phosphotransferase | ATP + 4--cytidine5-diphospho-2-C-methyl-D-erythritol => ADP + H+ + 2-phospho-4--cytidine5-diphospho-2-C-methyl-D-erythritol | cytosol | 2.7.1.148 | 1449 | -
2-Phospho-4-(cytidine 5'-diphospho)-2-C-methyl-D-erythritol CMP-lyase (cyclizing) | 2-phospho-4--cytidine5-diphospho-2-C-methyl-D-erythritol <=> CMP + 2-C-methyl-D-erythritol2-4-cyclodiphosphate | cytosol | 4.6.1.12 | 610 | -
isopentenyl-diphosphate:NAD(P)+ oxidoreductase | NADPH + H+ + 1-Hydroxy-2-methyl-2-butenyl 4-diphosphate => H2O + NADP + Isopentenyldiphosphate | cytosol | 1.17.1.2 | 2649 | -
Geranyl-diphosphate:isopentenyl-diphosphate geranyltrans-transferase | Isopentenyldiphosphate + Geranyldiphosphate => PPi + H+ + Farnesyldiphosphate | cytosol | 2.5.1.10 | 2602 | -
(2E,6E)-farnesyl-diphosphate:isopentenyl-diphosphate farnesyltranstransferase (adding 5 isopentenyl units) | 5 Isopentenyldiphosphate + Farnesyldiphosphate => 5 PPi + 5 H+ + Farnesylfarnesylgeraniol | cytosol | 2.5.1.90 | 559 | -